412418.11 (emmamglass/PATHGENN): Thiamine metabolism
Organism: Borrelia recurrentis A1
3 reactions and 3 genes.
The model file names no subsystems; reactions are grouped by the subsystem or pathway that their identifiers have in BiGG, VMH, KEGG or MetaCyc, so a group may be only a fragment of its pathway.
Gene identifiers with a prefix, such as bdu:BDU_102, appear to be sequence matches in KEGG and can belong to other species.

- TPP + H2O <=> Phosphate + H+ + Thiamine phosphate in the cytosol. Thiamin Diphosphate Phosphohydrolase (EC 3.6.1.15), encoded by bdu:BDU_102 or psuu:Psuf_007680.
- Thiamine phosphate + H2O => Thiamin + Phosphate + H+ in the cytosol. Rxnqt-4191.D (EC 3.1.3.-, 3.1.3.100, 3.1.3.2), encoded by bdu:BDU_102 or psuu:Psuf_007680.
- Glycine => Iminoglycine + 2 H+ in the cytosol. glycine oxidase (EC 1.4.3.19), encoded by als:DJ013_08200.

Genes: bdu:BDU_102, psuu:Psuf_007680, als:DJ013_08200